Vitamin A metabolism in Homo sapiens
Subsystem of blankName (QuantitativeBiology/ai-hackathon-humangem), a genome-scale metabolic model of Homo sapiens. It holds 10 reactions and 8 genes.

- PC-LD pool + retinol → 2-lysolecithin pool + retinyl-ester in the cytosol. Lecithin Retinol Acyltransferase, encoded by LRAT. PMID 14596594, 1503811, 15474300.
- 11-cis-retinol + PC-LD pool → 2-lysolecithin pool + retinyl-ester in the cytosol. Lecithin Retinol Acyltransferase (11-Cis) (EC 1.14.14.1), no gene assigned. PMID 1503811.
- 9-cis-retinol + PC-LD pool → 2-lysolecithin pool + Fatty Acid 9-Cis-Retinol in the cytosol. Lecithin Retinol Acyltransferase (9-Cis) (EC 5.4.99.7), no gene assigned. PMID 1503811.
- 9-cis-retinol + NADP+ → 9-cis-retinal + H+ + NADPH in the cytosol. Retinol Dehydrogenase (9-Cis, NADPH) (EC 1.1.1.105), encoded by RDH11 or RDH8 or RDH12 or RDH13 or SDR16C5 or RDH14. PMID 12226107, 12372410, 12435598, 1503811, 15258582, 15322982.
- 9-cis-retinal + H+ + NADPH + O2 → 4-OH-retinal + H2O + NADP+ in the cytosol. MAR02993 (EC 2.5.1.18), no gene assigned. PMID 9647871.
- 11-cis-retinal + H+ + NADPH + O2 → 4-OH-9-cis-retinal + H2O + NADP+ in the cytosol. MAR02960 (EC 2.5.1.18), no gene assigned. PMID 9647871.
- UDP-glucuronate + Rac-5,6-Epoxy-Retinoate → rac-5,6-epoxy-retinoyl-beta-D-glucuronide + UDP in the cytosol. Glucuronosyltransferase (EC 2.4.1.17), encoded by UGT1A1. PMID 10702251.
- H2O + 2 NAD+ + Vitamin A2 ⇌ 3 H+ + 2 NADH + All-Trans-3,4-Didehydroretinoate in the cytosol. MAR03036 (EC 1.14.99.1), no gene assigned. PMID 9647871.
- 13,14-Epoxy-Retinol ⇌ 14-Hydroxy-4,14-Retro-Retinol in the cytosol. MAR03041 (EC 2.1.1.6), no gene assigned. PMID 9647871.
- H2O + 13,14-Epoxy-Retinol ⇌ 13,14-Dihydroxy-Retinol in the cytosol. MAR03131, no gene assigned. PMID 7642543.

Genes: LRAT, RDH11, RDH8, RDH12, RDH13, SDR16C5, RDH14, UGT1A1